AGORA2 Salmonella enterica subsp enterica serovar Heidelberg str CFSAN00328: NAD metabolism
Organism: Salmonella enterica subsp enterica serovar Heidelberg str CFSAN00328
18 reactions and 17 genes.

reaction | equation | compartment | EC | gene rule | PMID
ASPO1: L-aspartate oxidase | L-aspartate + H2O + O2 → Hydrogen peroxide + Ammonium + Oxaloacetate | cytosol | 1.4.3.16 | CFSAN00328_RS27145 | -
ASPO5: L-aspartate oxidase | L-aspartate + Fumarate → H+ + Iminoaspartate + Succinate | cytosol | 1.4.3.16 | - | -
QULNS: quinolinate synthase | Dihydroxyacetone phosphate + Iminoaspartate → 2 H2O + phosphate + quinolinate(2-) | cytosol | 4.1.99.- | 1182170.3.2465.peg | -
NNDPR: Nicotinate-Nucleotide Diphosphorylase (Carboxylating) | 2 H+ + 5-Phospho-alpha-D-ribose 1-diphosphate + quinolinate(2-) → CO2 + Nicotinate D-ribonucleotide + Diphosphate | cytosol | 2.4.2.19 | 1182170.3.1479.peg | -
NNATr: Nicotinate-Nucleotide Adenylyltransferase | ATP + H+ + Nicotinate D-ribonucleotide → Deamino-NAD+ + Diphosphate | cytosol | 2.7.7.1, 2.7.7.18 | 1182170.3.3133.peg | -
NADS1: NAD synthase (nh3) | ATP + Deamino-NAD+ + Ammonium → AMP + H+ + NAD+ + Diphosphate | cytosol | 6.3.1.5, 6.3.5.1 | 1182170.3.4319.peg | -
NNDMBRT: Nicotinate-nucleotide dimethylbenzimidazole phosphoribosyltransferase | 5,6-Dimethylbenzimidazole + Nicotinate D-ribonucleotide → N1-(5-Phospho-alpha-D-ribosyl)-5,6-dimethylbenzimidazole + H+ + Nicotinate | cytosol | 2.4.2.21 | CFSAN00328_RS43980 | -
NAPRT: NAPRTase | H+ + Nicotinate + 5-Phospho-alpha-D-ribose 1-diphosphate → Nicotinate D-ribonucleotide + Diphosphate | cytosol | 2.4.2.11 | CFSAN00328_RS41430 | -
NT5C: Nicotinate D-Ribonucleotide Phosphohydrolase | H2O + Nicotinate D-ribonucleotide → Nicotinate D-ribonucleoside + phosphate | cytosol | 3.1.3.-, 3.1.3.5 | CFSAN00328_RS35235 or CFSAN00328_RS29690 | -
NP1_r: nucleotide phosphatase | H+ + Nicotinate + alpha-D-Ribose 1-phosphate ⇌ Nicotinate D-ribonucleoside + phosphate | cytosol | 2.4.2.1 | CFSAN00328_RS31820 | -
ASPO6: L-aspartate oxidase | L-aspartate + O2 → Hydrogen peroxide + H+ + Iminoaspartate | cytosol | 1.4.3.16 | 1182170.3.645.peg | -
NADK: NAD Kinase | ATP + NAD+ → ADP + H+ + NADP+ | cytosol | 2.7.1.23 | CFSAN00328_RS38145 | -
NADK2: NAD kinase (dTTP) | dTTP + NAD+ → dTDP + H+ + NADP+ | cytosol | 2.7.1.23 | CFSAN00328_RS38145 | -
NMNAT: nicotinamide-nucleotide adenylyltransferase | ATP + H+ + NMN → NAD+ + Diphosphate | cytosol | 2.7.7.1, 2.7.7.18 | CFSAN00328_RS31770 | -
NMNPH: NMN phosphatase | ADP + H+ + NMN → ATP + N-Ribosylnicotinamide | cytosol | 3.1.3.2 | CFSAN00328_RS31770 | -
PNP: Purine-Nucleoside Phosphorylase | phosphate + N-Ribosylnicotinamide ⇌ H+ + Nicotinamide + alpha-D-Ribose 1-phosphate | cytosol | 2.4.2.-, 2.4.2.1 | CFSAN00328_RS31820 | -
NNAM: nicotinamidase | H2O + Nicotinamide → Nicotinate + Ammonium | cytosol | 3.5.1.19 | CFSAN00328_RS44310 | -
THD1: NAD(P) transhydrogenase (B-specific) | NAD+ + NADPH ⇌ NADH + NADP+ | cytosol | 1.6.1.1 | CFSAN00328_RS29620 or CFSAN00328_RS45215 or CFSAN00328_RS45220 | -

Genes: CFSAN00328_RS27145, 1182170.3.645.peg, CFSAN00328_RS38145, 1182170.3.4319.peg, CFSAN00328_RS41430, CFSAN00328_RS31770, CFSAN00328_RS44310, 1182170.3.3133.peg, CFSAN00328_RS43980, 1182170.3.1479.peg, CFSAN00328_RS31820, CFSAN00328_RS35235, CFSAN00328_RS29690, 1182170.3.2465.peg, CFSAN00328_RS29620, CFSAN00328_RS45215, CFSAN00328_RS45220